A KEGG organism pathway
Organism: Achromobacter sp. JD417 (Prokaryotes > Bacteria > Betaproteobacteria > Achromobacter)
Projected from a reference pathway through KEGG orthologs, so not all of it need apply to this organism.
Only part of this genome's gene assignments is listed here.

[Genes]
- ligD (LN047_15235): bifunctional non-homologous end joining protein LigD [K01971; EC 6.5.1.1]
- LN047_15230: Ku protein [K10979]

The pathway described above: Non-homologous end-joining - Achromobacter sp. JD417
KEGG pathway achj03450
Class: Genetic Information Processing > Replication and repair
